# Biosynthesis of nucleotide sugars - Haloarcula marismortui ATCC 33800
KEGG pathway hsin01250
Organism: Haloarcula marismortui ATCC 33800 (Prokaryotes > Archaea > Methanobacteriota > Haloarcula)
The steps and any description are KEGG's general ones. This genome's genes are matched to them by orthology.
Class: Pathway map

dTDP-L-Rha biosynthesis, Glc-1P => dTDP-L-Rha (module M00793, complete in this genome)
Step 1: D-Glucose 1-phosphate => dTDP-glucose. dTTP + D-Glucose 1-phosphate <=> Diphosphate + dTDP-glucose (R02328, EC 2.7.7.24). Catalysed by glucose-1-phosphate thymidylyltransferase: KDQ40_01020, KDQ40_02810, KDQ40_05135, KDQ40_07010, KDQ40_11275, KDQ40_11290, KDQ40_15430, KDQ40_20180; UDP-N-acetylglucosamine diphosphorylase / glucose-1-phosphate thymidylyltransferase / UDP-N-acetylgalactosamine diphosphorylase / glucosamine-1-phosphate N-acetyltransferase / galactosamine-1-phosphate N-acetyltransferase: KDQ40_05000.
Step 2: dTDP-glucose => dTDP-4-oxo-6-deoxy-D-glucose. dTDP-glucose <=> dTDP-4-oxo-6-deoxy-D-glucose + H2O (R06513, EC 4.2.1.46). Catalysed by dTDP-glucose 4,6-dehydratase: rfbB (KDQ40_02825), rfbB (KDQ40_05150).
Step 3: dTDP-4-oxo-6-deoxy-D-glucose <=> dTDP-4-dehydro-beta-L-rhamnose (R06514, EC 5.1.3.13). Catalysed by dTDP-4-dehydrorhamnose 3,5-epimerase: KDQ40_02805, KDQ40_05130.
Step 4: dTDP-4-dehydro-beta-L-rhamnose => dTDP-L-rhamnose. dTDP-L-rhamnose + NADP+ <=> dTDP-4-dehydro-beta-L-rhamnose + NADPH + H+ (R02777, EC 1.1.1.133). Catalysed by dTDP-4-dehydrorhamnose reductase: rfbD (KDQ40_02820), rfbD (KDQ40_05145).

UDP-GlcNAc biosynthesis, prokaryotes, Fru-6P => UDP-GlcNAc (module M00909, complete in this genome)
Step 1: D-Fructose 6-phosphate => D-Glucosamine 6-phosphate. L-Glutamine + D-Fructose 6-phosphate <=> L-Glutamate + D-Glucosamine 6-phosphate (R00768, EC 2.6.1.16). Catalysed by glutamine---fructose-6-phosphate transaminase (isomerizing): glmS (KDQ40_11285).
Step 2: D-Glucosamine 6-phosphate => alpha-D-Glucosamine 1-phosphate. alpha-D-Glucosamine 1-phosphate <=> D-Glucosamine 6-phosphate (R02060, EC 5.4.2.10). Catalysed by phosphoglucosamine mutase: glmM (KDQ40_14270).
Step 3: alpha-D-Glucosamine 1-phosphate => N-Acetyl-alpha-D-glucosamine 1-phosphate. Acetyl-CoA + alpha-D-Glucosamine 1-phosphate <=> CoA + N-Acetyl-alpha-D-glucosamine 1-phosphate (R05332, EC 2.3.1.157). Catalysed by UDP-N-acetylglucosamine diphosphorylase / glucose-1-phosphate thymidylyltransferase / UDP-N-acetylgalactosamine diphosphorylase / glucosamine-1-phosphate N-acetyltransferase / galactosamine-1-phosphate N-acetyltransferase: KDQ40_05000.
Step 4: N-Acetyl-alpha-D-glucosamine 1-phosphate => UDP-N-acetyl-alpha-D-glucosamine. UTP + N-Acetyl-alpha-D-glucosamine 1-phosphate <=> Diphosphate + UDP-N-acetyl-alpha-D-glucosamine (R00416, EC 2.7.7.23). Catalysed by UDP-N-acetylglucosamine diphosphorylase / glucose-1-phosphate thymidylyltransferase / UDP-N-acetylgalactosamine diphosphorylase / glucosamine-1-phosphate N-acetyltransferase / galactosamine-1-phosphate N-acetyltransferase: KDQ40_05000.

UDP-ManNAcA biosynthesis, UDP-GlcNAc => UDP-ManNAcA (module M01014, complete in this genome)
Step 1: UDP-N-acetyl-alpha-D-glucosamine <=> UDP-N-acetyl-D-mannosamine (R00420, EC 5.1.3.14). Catalysed by UDP-N-acetylglucosamine 2-epimerase (non-hydrolysing): wecB (KDQ40_18920).
Step 2: UDP-N-acetyl-D-mannosamine => UDP-N-acetyl-D-mannosaminouronate. UDP-N-acetyl-D-mannosamine + 2 NAD+ + H2O <=> UDP-N-acetyl-D-mannosaminouronate + 2 NADH + 2 H+ (R03317, EC 1.1.1.336). Catalysed by UDP-N-acetyl-D-mannosaminuronic acid dehydrogenase: KDQ40_18915.

UDP-GalNAc biosynthesis, Fru-6P => UDP-GalNAc (module M01002, partly present)
Step 1: D-Fructose 6-phosphate => D-Glucosamine 6-phosphate. Reaction R00768 (glmS), as in step 1 of module M00909.
Step 2: D-Glucosamine 6-phosphate <=> D-Galactosamine 6-phosphate. Reaction R12220. No gene is listed for this step.
Step 3: D-Galactosamine 6-phosphate => alpha-D-Galactosamine 1-phosphate. Reaction R12221. No gene is listed for this step.
Step 4: alpha-D-Galactosamine 1-phosphate => N-Acetyl-alpha-D-galactosamine 1-phosphate. Acetyl-CoA + alpha-D-Galactosamine 1-phosphate <=> CoA + N-Acetyl-alpha-D-galactosamine 1-phosphate (R12242, EC 2.3.1.276). Catalysed by UDP-N-acetylglucosamine diphosphorylase / glucose-1-phosphate thymidylyltransferase / UDP-N-acetylgalactosamine diphosphorylase / glucosamine-1-phosphate N-acetyltransferase / galactosamine-1-phosphate N-acetyltransferase: KDQ40_05000.
Step 5: N-Acetyl-alpha-D-galactosamine 1-phosphate => UDP-N-acetyl-D-galactosamine. UTP + N-Acetyl-alpha-D-galactosamine 1-phosphate <=> Diphosphate + UDP-N-acetyl-D-galactosamine (R10183, EC 2.7.7.83). Catalysed by UDP-N-acetylglucosamine diphosphorylase / glucose-1-phosphate thymidylyltransferase / UDP-N-acetylgalactosamine diphosphorylase / glucosamine-1-phosphate N-acetyltransferase / galactosamine-1-phosphate N-acetyltransferase: KDQ40_05000.

UDP-Glc biosynthesis, Glc => UDP-Glc (module M00549, partly present)
Step 1: alpha-D-Glucose => alpha-D-Glucose 6-phosphate. ATP + alpha-D-Glucose <=> ADP + alpha-D-Glucose 6-phosphate (R01786, EC 2.7.1.2). Catalysed by glucokinase: KDQ40_07230.
Step 2: alpha-D-Glucose 6-phosphate => D-Glucose 1-phosphate. D-Glucose 1-phosphate <=> alpha-D-Glucose 6-phosphate (R00959, EC 5.4.2.2). Catalysed by phosphomannomutase / phosphoglucomutase: glmM (KDQ40_14500).
Step 3: D-Glucose 1-phosphate => UDP-glucose. Reaction R00289. No gene is listed for this step.

GDP-Man biosynthesis, Man => GDP-Man (module M01015, partly present)
Step 1: D-Mannose => D-Mannose 6-phosphate. Reaction R01326. No gene is listed for this step.
Step 2: D-Mannose 6-phosphate <=> D-Mannose 1-phosphate (R01818, EC 5.4.2.8). Catalysed by phosphomannomutase / phosphoglucomutase: glmM.
Step 3: D-Mannose 1-phosphate => GDP-mannose. GTP + D-Mannose 1-phosphate <=> Diphosphate + GDP-mannose (R00885, EC 2.7.7.13). Catalysed by mannose-1-phosphate guanylyltransferase: KDQ40_13545.

Further reactions
  UDP-glucose => UDP-glucuronate. UDP-glucose + H2O + 2 NAD+ <=> UDP-glucuronate + 2 NADH + 2 H+ (R00286, EC 1.1.1.22). Catalysed by UDPglucose 6-dehydrogenase: KDQ40_11270.
  UDP-glucose <=> UDP-alpha-D-galactose (R00291, EC 5.1.3.2). Catalysed by UDP-glucose 4-epimerase: KDQ40_06000, KDQ40_07580, KDQ40_11015.
  alpha-D-Glucose 6-phosphate <=> D-Fructose 6-phosphate (R13199, EC 5.3.1.9). Catalysed by glucose-6-phosphate isomerase: KDQ40_11395.
  UDP-glucose => UDP-6-sulfoquinovose. UDP-glucose + Sulfite <=> UDP-6-sulfoquinovose + H2O (R05775, EC 3.13.1.1). Catalysed by UDP-sulfoquinovose synthase: KDQ40_11240.

Modules complete in this genome
  dTDP-L-Rha biosynthesis, Glc-1P => dTDP-L-Rha (M00793)
  UDP-GlcNAc biosynthesis, prokaryotes, Fru-6P => UDP-GlcNAc (M00909)
  UDP-ManNAcA biosynthesis, UDP-GlcNAc => UDP-ManNAcA (M01014)
